Pathway: Biosynthesis of amino acids - Nereida sp. NH-UV-3
KEGG pathway ner01230
Organism: Nereida sp. NH-UV-3 (Prokaryotes > Bacteria > Alphaproteobacteria > Nereida)
The steps and any description are KEGG's general ones. This genome's genes are matched to them by orthology.
Only part of this genome's gene assignments is listed here.
Class: Pathway map

This map presents a modular architecture of the biosynthesis pathways of twenty amino acids, which may be viewed as consisting of the core part and its extensions. The core part is the KEGG module for conversion of three-carbon compounds from glyceraldehyde-3P to pyruvate, together with the pathways around serine and glycine. This KEGG module is the most conserved one in the KEGG MODULE database and is found in almost all the completely sequenced genomes. The extensions are the pathways containing the reaction modules RM001, RM033, RM032, and RM002 for biosynthesis of branched-chain amino acids (left) and basic amino acids (bottom), and the pathways for biosynthesis of histidine and aromatic amino acids (top right). It is interesting to note that the so-called essential amino acids that cannot be synthesized in human and other organisms generally appear in these extensions. Furthermore, the bottom extension of basic amino acids appears to be most divergent containing multiple pathways for lysine biosynthesis and multiple gene sets for arginine biosynthesis.

Isoleucine biosynthesis, threonine => 2-oxobutanoate => isoleucine (module M00570, complete in this genome)
1) L-Threonine => 2-Oxobutanoate. L-Threonine <=> 2-Oxobutanoate + Ammonia (R00996, EC 4.3.1.19). Catalysed by threonine dehydratase: thadh (NeNHUV3_11320), ilvA (NeNHUV3_15920).
2) 2-Oxobutanoate => (S)-2-Aceto-2-hydroxybutanoate. Pyruvate + 2-Oxobutanoate <=> (S)-2-Aceto-2-hydroxybutanoate + CO2 (R08648, EC 2.2.1.6). Catalysed by acetolactate synthase I/III small subunit: ilvH (NeNHUV3_01220).
3) (S)-2-Aceto-2-hydroxybutanoate <=> (R)-3-Hydroxy-3-methyl-2-oxopentanoate (R05069, EC 1.1.1.86). Catalysed by ketol-acid reductoisomerase: ilvC (NeNHUV3_23780).
4) (R)-3-Hydroxy-3-methyl-2-oxopentanoate => (R)-2,3-Dihydroxy-3-methylpentanoate. (R)-2,3-Dihydroxy-3-methylpentanoate + NADP+ <=> (R)-3-Hydroxy-3-methyl-2-oxopentanoate + NADPH + H+ (R05068, EC 1.1.1.86). Catalysed by ketol-acid reductoisomerase: ilvC.
5) (R)-2,3-Dihydroxy-3-methylpentanoate => (S)-3-Methyl-2-oxopentanoic acid. (R)-2,3-Dihydroxy-3-methylpentanoate <=> (S)-3-Methyl-2-oxopentanoic acid + H2O (R05070, EC 4.2.1.9). Catalysed by dihydroxy-acid dehydratase: ilvD (NeNHUV3_14320).
6) (S)-3-Methyl-2-oxopentanoic acid <=> L-Isoleucine. L-Isoleucine + 2-Oxoglutarate <=> (S)-3-Methyl-2-oxopentanoic acid + L-Glutamate (R02199, EC 2.6.1.42). Catalysed by branched-chain amino acid aminotransferase: ilvE_1 (NeNHUV3_14980).

Citrate cycle, first carbon oxidation, oxaloacetate => 2-oxoglutarate (module M00010, complete in this genome)
1) Oxaloacetate + Acetyl-CoA => Citrate. Reaction R00351.
2) Citrate => Isocitrate. Citrate <=> cis-Aconitate + H2O (R01325, EC 4.2.1.3). Catalysed by aconitate hydratase A / 2-methylisocitrate dehydratase: acnA (NeNHUV3_02320). Then: Isocitrate <=> cis-Aconitate + H2O (R01900, EC 4.2.1.3). Catalysed by aconitate hydratase A / 2-methylisocitrate dehydratase: acnA. Alternatively: Citrate <=> Isocitrate (R01324, EC 4.2.1.3). Catalysed by aconitate hydratase A / 2-methylisocitrate dehydratase: acnA.
3) Isocitrate => 2-Oxoglutarate. Isocitrate + NADP+ <=> Oxalosuccinate + NADPH + H+ (R01899, EC 1.1.1.42). Catalysed by isocitrate dehydrogenase: icd_1 (NeNHUV3_04750). Then: Oxalosuccinate <=> 2-Oxoglutarate + CO2 (R00268, EC 1.1.1.42). Catalysed by isocitrate dehydrogenase: icd_1. Alternatively: Isocitrate + NADP+ <=> 2-Oxoglutarate + CO2 + NADPH + H+ (R00267, EC 1.1.1.42). Catalysed by isocitrate dehydrogenase: icd_1.

Valine/isoleucine biosynthesis, pyruvate => valine / 2-oxobutanoate => isoleucine (module M00019, partly present)
1) Pyruvate => (S)-2-Acetolactate. (S)-2-Acetolactate + CO2 <=> 2 Pyruvate (R00226, EC 2.2.1.6). Catalysed by acetolactate synthase I/III small subunit: ilvH.
2) (S)-2-Acetolactate <=> 3-Hydroxy-3-methyl-2-oxobutanoic acid (R05071, EC 1.1.1.86). Catalysed by ketol-acid reductoisomerase: ilvC.
3) 3-Hydroxy-3-methyl-2-oxobutanoic acid => (R)-2,3-Dihydroxy-3-methylbutanoate. (R)-2,3-Dihydroxy-3-methylbutanoate + NADP+ <=> 3-Hydroxy-3-methyl-2-oxobutanoic acid + NADPH + H+ (R04440, EC 1.1.1.86). Catalysed by ketol-acid reductoisomerase: ilvC.
  Alternative to steps 2-3: (S)-2-Acetolactate => (R)-2,3-Dihydroxy-3-methylbutanoate. (R)-2,3-Dihydroxy-3-methylbutanoate + NADP+ <=> (S)-2-Acetolactate + NADPH + H+ (R04439, EC 1.1.1.86). Catalysed by ketol-acid reductoisomerase: ilvC.
4) (R)-2,3-Dihydroxy-3-methylbutanoate => 3-Methyl-2-oxobutanoic acid. (R)-2,3-Dihydroxy-3-methylbutanoate <=> 3-Methyl-2-oxobutanoic acid + H2O (R04441, EC 4.2.1.9). Catalysed by dihydroxy-acid dehydratase: ilvD.
5) 3-Methyl-2-oxobutanoic acid <=> L-Valine. L-Valine + 2-Oxoglutarate <=> 3-Methyl-2-oxobutanoic acid + L-Glutamate (R01214, EC 2.6.1.42). Catalysed by branched-chain amino acid aminotransferase: ilvE_1.
6) New starting compound: 2-Oxobutanoate => (S)-2-Aceto-2-hydroxybutanoate. Reaction R08648 (ilvH), as in step 2 of module M00570.
7) (S)-2-Aceto-2-hydroxybutanoate => (R)-3-Hydroxy-3-methyl-2-oxopentanoate. Reaction R05069 (ilvC), as in step 3 of module M00570.
8) (R)-3-Hydroxy-3-methyl-2-oxopentanoate => (R)-2,3-Dihydroxy-3-methylpentanoate. Reaction R05068 (ilvC), as in step 4 of module M00570.
9) (R)-2,3-Dihydroxy-3-methylpentanoate => (S)-3-Methyl-2-oxopentanoic acid. Reaction R05070 (ilvD), as in step 5 of module M00570.
10) (S)-3-Methyl-2-oxopentanoic acid <=> L-Isoleucine. Reaction R02199 (ilvE_1), as in step 6 of module M00570.

Lysine biosynthesis, DAP dehydrogenase pathway, aspartate => lysine (module M00526, partly present)
1) L-Aspartate => 4-Phospho-L-aspartate. ATP + L-Aspartate <=> ADP + 4-Phospho-L-aspartate (R00480, EC 2.7.2.4). Catalysed by aspartate kinase: lysC (NeNHUV3_22700).
2) 4-Phospho-L-aspartate => L-Aspartate 4-semialdehyde. L-Aspartate 4-semialdehyde + Orthophosphate + NADP+ <=> 4-Phospho-L-aspartate + NADPH + H+ (R02291, EC 1.2.1.11). Catalysed by aspartate-semialdehyde dehydrogenase: asd2 (NeNHUV3_14540).
3) L-Aspartate 4-semialdehyde => (2S,4S)-4-Hydroxy-2,3,4,5-tetrahydrodipicolinate. Reaction R10147.
4) (2S,4S)-4-Hydroxy-2,3,4,5-tetrahydrodipicolinate => 2,3,4,5-Tetrahydrodipicolinate. 2,3,4,5-Tetrahydrodipicolinate + NAD+ + H2O <=> (2S,4S)-4-Hydroxy-2,3,4,5-tetrahydrodipicolinate + NADH + H+ (R04198, EC 1.17.1.8). Catalysed by 4-hydroxy-tetrahydrodipicolinate reductase: dapB (NeNHUV3_17890). Alternatively: 2,3,4,5-Tetrahydrodipicolinate + NADP+ + H2O <=> (2S,4S)-4-Hydroxy-2,3,4,5-tetrahydrodipicolinate + NADPH + H+ (R04199, EC 1.17.1.8). Catalysed by 4-hydroxy-tetrahydrodipicolinate reductase: dapB.
5) 2,3,4,5-Tetrahydrodipicolinate => L-2-Amino-6-oxoheptanedioate. L-2-Amino-6-oxoheptanedioate <=> 2,3,4,5-Tetrahydrodipicolinate + H2O (R04336). Non-enzymatic.
6) L-2-Amino-6-oxoheptanedioate => meso-2,6-Diaminoheptanedioate. Reaction R02755.
7) meso-2,6-Diaminoheptanedioate => L-Lysine. Reaction R00451.

Arginine biosynthesis, ornithine => arginine (module M00844, partly present)
1) Carbamoyl phosphate + L-Ornithine => L-Citrulline. Reaction R01398.
2) L-Citrulline + L-Aspartate => N-(L-Arginino)succinate. ATP + L-Citrulline + L-Aspartate <=> AMP + Diphosphate + N-(L-Arginino)succinate (R01954, EC 6.3.4.5). Catalysed by argininosuccinate synthase: argG (NeNHUV3_15930).
3) N-(L-Arginino)succinate => L-Arginine + Fumarate. N-(L-Arginino)succinate <=> Fumarate + L-Arginine (R01086, EC 4.3.2.1). Catalysed by argininosuccinate lyase: argH (NeNHUV3_12660).

Further reactions
  2,3,4,5-Tetrahydrodipicolinate => N-Succinyl-2-L-amino-6-oxoheptanedioate. Succinyl-CoA + 2,3,4,5-Tetrahydrodipicolinate + H2O <=> CoA + N-Succinyl-2-L-amino-6-oxoheptanedioate (R04365, EC 2.3.1.117). Catalysed by 2,3,4,5-tetrahydropyridine-2,6-dicarboxylate N-succinyltransferase: dapD (NeNHUV3_17250).
  N-Acetyl-L-glutamate => N-Acetyl-L-glutamate 5-phosphate. ATP + N-Acetyl-L-glutamate <=> ADP + N-Acetyl-L-glutamate 5-phosphate (R02649, EC 2.7.2.8). Catalysed by acetylglutamate kinase: argB (NeNHUV3_19020).
  2-Dehydro-3-deoxy-D-arabino-heptonate 7-phosphate => 3-Dehydroquinate. 2-Dehydro-3-deoxy-D-arabino-heptonate 7-phosphate <=> 3-Dehydroquinate + Orthophosphate (R03083, EC 4.2.3.4). Catalysed by 3-dehydroquinate synthase: aroB (NeNHUV3_04080).
  D-Glyceraldehyde 3-phosphate <=> 3-Phospho-D-glyceroyl phosphate. D-Glyceraldehyde 3-phosphate + Orthophosphate + NAD+ <=> 3-Phospho-D-glyceroyl phosphate + NADH + H+ (R01061, EC 1.2.1.12). Catalysed by glyceraldehyde 3-phosphate dehydrogenase (phosphorylating): gapA (NeNHUV3_00810).
  2-Phospho-D-glycerate <=> Phosphoenolpyruvate. 2-Phospho-D-glycerate <=> Phosphoenolpyruvate + H2O (R00658, EC 4.2.1.11). Catalysed by enolase 1/2/3: eno (NeNHUV3_05640).
  Phosphoenolpyruvate => Pyruvate. ATP + Pyruvate <=> ADP + Phosphoenolpyruvate (R00200, EC 2.7.1.40). Catalysed by pyruvate kinase: ttuE (NeNHUV3_12500).
  L-Methionine => S-Adenosyl-L-methionine. Orthophosphate + Diphosphate + S-Adenosyl-L-methionine <=> ATP + L-Methionine + H2O (R00177, EC 2.5.1.6). Catalysed by S-adenosylmethionine synthetase: metK (NeNHUV3_11150).
  (R)-2-Methylmalate => 2-Methylmaleate. (R)-2-Methylmalate <=> 2-Methylmaleate + H2O (R03896, EC 4.2.1.35). Catalysed by 3-isopropylmalate/(R)-2-methylmalate dehydratase large subunit: leuC (NeNHUV3_14700).
  2-Methylmaleate => D-erythro-3-Methylmalate. 2-Methylmaleate + H2O <=> D-erythro-3-Methylmalate (R03898, EC 4.2.1.35). Catalysed by 3-isopropylmalate/(R)-2-methylmalate dehydratase large subunit: leuC.
  D-erythro-3-Methylmalate => 2-Oxobutanoate. 2-Oxobutanoate + CO2 + NADH + H+ <=> D-erythro-3-Methylmalate + NAD+ (R00994, EC 1.1.1.85). Catalysed by 3-isopropylmalate dehydrogenase: leuB (NeNHUV3_14660).
  Phenylpyruvate => L-Phenylalanine. L-Phenylalanine + 2-Oxoglutarate <=> Phenylpyruvate + L-Glutamate (R00694, EC 2.6.1.9). Catalysed by histidinol-phosphate aminotransferase: hisC_2 (NeNHUV3_21050), hisC_3 (NeNHUV3_23060).
  3-(4-Hydroxyphenyl)pyruvate => L-Tyrosine. L-Tyrosine + 2-Oxoglutarate <=> 3-(4-Hydroxyphenyl)pyruvate + L-Glutamate (R00734, EC 2.6.1.9). Catalysed by histidinol-phosphate aminotransferase: hisC_2, hisC_3.
  O-Acetyl-L-serine + Hydrogen sulfide => L-Cysteine. O-Acetyl-L-serine + Hydrogen sulfide <=> L-Cysteine + Acetate (R00897, EC 2.5.1.47). Catalysed by cysteine synthase: cbs (NeNHUV3_05260).
  D-Ribose 5-phosphate => 5-Phospho-alpha-D-ribose 1-diphosphate. ATP + D-Ribose 5-phosphate <=> AMP + 5-Phospho-alpha-D-ribose 1-diphosphate (R01049, EC 2.7.6.1). Catalysed by ribose-phosphate pyrophosphokinase: prs (NeNHUV3_21210).
  N-(5'-Phospho-D-1'-ribulosylformimino)-5-amino-1-(5''-phospho-D-ribosyl)-4-imidazolecarboxamide => D-erythro-1-(Imidazol-4-yl)glycerol 3-phosphate. N-(5'-Phospho-D-1'-ribulosylformimino)-5-amino-1-(5''-phospho-D-ribosyl)-4-imidazolecarboxamide + L-Glutamine <=> D-erythro-1-(Imidazol-4-yl)glycerol 3-phosphate + 1-(5'-Phosphoribosyl)-5-amino-4-imidazolecarboxamide + L-Glutamate (R04558, EC 4.3.2.10). Catalysed by imidazole glycerol-phosphate synthase subunit HisF: hisF (NeNHUV3_07260).
  3-(Imidazol-4-yl)-2-oxopropyl phosphate => L-Histidinol phosphate. L-Histidinol phosphate + 2-Oxoglutarate <=> 3-(Imidazol-4-yl)-2-oxopropyl phosphate + L-Glutamate (R03243, EC 2.6.1.9). Catalysed by histidinol-phosphate aminotransferase: hisC_2, hisC_3.
  Pyruvate => Oxaloacetate. ATP + Pyruvate + HCO3- <=> ADP + Orthophosphate + Oxaloacetate (R00344, EC 6.4.1.1). Catalysed by pyruvate carboxylase: pycA (NeNHUV3_07200).
  alpha-Isopropylmalate => (2R,3S)-3-Isopropylmalate. (2R,3S)-3-Isopropylmalate <=> alpha-Isopropylmalate (R10170, EC 4.2.1.33). Catalysed by 3-isopropylmalate/(R)-2-methylmalate dehydratase large subunit: leuC.
  (2R,3S)-3-Isopropylmalate => 4-Methyl-2-oxopentanoate. (2R,3S)-3-Isopropylmalate + NAD+ <=> 4-Methyl-2-oxopentanoate + CO2 + NADH + H+ (R10052, EC 1.1.1.85). Catalysed by 3-isopropylmalate dehydrogenase: leuB.
  L-Glutamate => L-Glutamine. ATP + L-Glutamate + Ammonia <=> ADP + Orthophosphate + L-Glutamine (R00253, EC 6.3.1.2). Catalysed by glutamine synthetase: glnA (NeNHUV3_02420).
  L-Glutamine => L-Glutamate. 2 L-Glutamate + NADP+ <=> L-Glutamine + 2-Oxoglutarate + NADPH + H+ (R00114, EC 1.4.1.13). Catalysed by glutamate synthase (NADPH) large chain: gltB (NeNHUV3_15030).
  Glycine <=> L-Serine. 5,10-Methylenetetrahydrofolate + Glycine + H2O <=> Tetrahydrofolate + L-Serine (R00945, EC 2.1.2.1). Catalysed by glycine hydroxymethyltransferase: glyA2 (NeNHUV3_10610).
  L-Serine => Pyruvate. L-Serine <=> Pyruvate + Ammonia (R00220, EC 4.3.1.19). Catalysed by threonine dehydratase: thadh, ilvA.
  O-Phospho-L-serine => L-Cysteine. O-Phospho-L-serine + Hydrogen sulfide <=> L-Cysteine + Orthophosphate (R07274, EC 2.5.1.47). Catalysed by cysteine synthase: cbs.
  L-Leucine <=> 4-Methyl-2-oxopentanoate. L-Leucine + 2-Oxoglutarate <=> 4-Methyl-2-oxopentanoate + L-Glutamate (R01090, EC 2.6.1.42). Catalysed by branched-chain amino acid aminotransferase: ilvE_1.

Modules complete in this genome
  Citrate cycle, first carbon oxidation, oxaloacetate => 2-oxoglutarate (M00010)
  PRPP biosynthesis, ribose-5P => PRPP (M00005)
  Isoleucine biosynthesis, threonine => 2-oxobutanoate => isoleucine (M00570)
